One subsystem of LF_bin_27_pep (JianfengLiu1/Biohydrogen_GEMs_iMeta), a genome-scale metabolic model of an organism or community that the file does not name: 11 reactions and 2 genes.
The model file names no subsystems; reactions are grouped by the subsystem or pathway that their identifiers have in BiGG, VMH, KEGG or MetaCyc, so a group may be only a fragment of its pathway.

1. Formimidoyltransferase cyclodeaminase, EC 2.1.2.5, 4.3.1.4
   N-Formimidoyl-L-glutamate + 5,6,7,8-Tetrahydrofolate → 5-Formiminotetrahydrofolate + L-Glutamate  (cytosol)

2. Phosphoribosylpyrophosphate synthetase, EC 2.7.6.1
   ATP + Alpha-D-Ribose 5-phosphate ⇌ AMP + H+ + 5-Phospho-alpha-D-ribose 1-diphosphate  (cytosol)

3. ATP phosphoribosyltransferase, EC 2.4.2.17
   ATP + 5-Phospho-alpha-D-ribose 1-diphosphate → Diphosphate + 1-(5-Phosphoribosyl)-ATP  (cytosol)

4. Phosphoribosyl-ATP pyrophosphatase, EC 3.6.1.31
   1-(5-Phosphoribosyl)-ATP + H2O → 1-(5-Phosphoribosyl)-AMP + H+ + Diphosphate  (cytosol)

5. Phosphoribosyl-AMP cyclohydrolase, EC 3.5.4.19
   H2O + 1-(5-Phosphoribosyl)-AMP → 1-(5-Phosphoribosyl)-5-[(5-phosphoribosylamino)methylideneamino]imidazole-4-carboxamide  (cytosol)

6. 1-(5-phosphoribosyl)-5-[(5-phosphoribosylamino)methylideneamino)imidazole-4-carboxamide isomerase, EC 5.3.1.16
   1-(5-Phosphoribosyl)-5-[(5-phosphoribosylamino)methylideneamino]imidazole-4-carboxamide ⇌ 5-[(5-phospho-1-deoxyribulos-1-ylamino)methylideneamino]-1-(5-phosphoribosyl)imidazole-4-carboxamide  (cytosol)

7. Imidazole-glycerol-3-phosphate synthase, EC 2.4.2.-, 4.1.3.-, 4.3.2.
   5-[(5-phospho-1-deoxyribulos-1-ylamino)methylideneamino]-1-(5-phosphoribosyl)imidazole-4-carboxamide + L-Glutamine → 5-Amino-1-(5-Phospho-D-ribosyl)imidazole-4-carboxamide + D-erythro-1-(Imidazol-4-yl)glycerol 3-phosphate + L-Glutamate + H+  (cytosol)

8. Imidazoleglycerol-phosphate dehydratase, EC 4.2.1.19
   D-erythro-1-(Imidazol-4-yl)glycerol 3-phosphate → 3-(Imidazol-4-yl)-2-oxopropyl phosphate + H2O  (cytosol)

9. Histidinol dehydrogenase, EC 1.1.1.23
   L-Histidinol + H2O + 2 NAD+ → 3 H+ + L-Histidine + 2 NADH  (cytosol)

10. Histidase r, EC 4.3.1.3
   L-Histidine → Ammonium + Urocanate  (cytosol)
   Genes: LF_bin_27_GM000320

11. Urocanase, EC 4.2.1.49
   H2O + Urocanate → 4-Imidazolone-5-propanoate  (cytosol)
   Genes: LF_bin_27_GM000621

Subsystem: Histidine metabolism